One subsystem of iBsu1103 (opencobra/m_model_collection), a genome-scale metabolic model of an organism or community that the file does not name: 67 reactions and 52 genes.
The model file names no subsystems; reactions are grouped by the subsystem or pathway that their identifiers have in BiGG, VMH, KEGG or MetaCyc, so a group may be only a fragment of its pathway.

- Deoxyinosine + Phosphate + H+ ⇌ deoxyribose-1-phosphate + HYXN in the cytosol. Deoxyinosine:orthophosphate ribosyltransferase (EC 2.4.2.1, 2.4.2.4), encoded by peg.2354 [peg_DOT_2354] or peg.1967 [peg_DOT_1967].
- Phosphate + H+ + Inosine ⇌ Ribose 1-phosphate + HYXN in the cytosol. inosine:orthophosphate ribosyltransferase (EC 2.4.2.1, 2.4.2.15), encoded by peg.2354 [peg_DOT_2354] or peg.1967 [peg_DOT_1967].
- PRPP + HYXN → PPi + IMP in the cytosol. IMP:pyrophosphate phosphoribosyltransferase (EC 2.4.2.8), encoded by peg.68 [peg_DOT_68].
- NAD + IMP + H2O ⇌ NADH + XMP + H+ in the cytosol. IMP:NAD+ oxidoreductase (EC 1.1.1.205), encoded by peg.9 [peg_DOT_9].
- ATP + XMP + H2O + L-Glutamine → PPi + AMP + L-Glutamate + H+ + GMP in the cytosol. Xanthosine-5'-phosphate:L-glutamine amido-ligase (AMP-forming) (EC 6.3.5.2), encoded by peg.636 [peg_DOT_636].
- NADPH + GMP + 2 H+ → NH3 + IMP + NADP in the cytosol. NADH:guanosine-5'-phosphate oxidoreductase(deaminating) (EC 1.6.6.8, 1.7.1.7), encoded by peg.3219 [peg_DOT_3219].
- L-Aspartate + IMP + GTP → Adenylosuccinate + Phosphate + 2 H+ + GDP in the cytosol. IMP:L-aspartate ligase (GDP-forming) (EC 6.3.4.4), encoded by peg.4048 [peg_DOT_4048].
- Adenylosuccinate ⇌ AMP + Fumarate in the cytosol. N6-(1,2-Dicarboxyethyl)AMP AMP-lyase (EC 4.3.2.2), encoded by peg.645 [peg_DOT_645].
- SAICAR ⇌ AICAR + Fumarate in the cytosol. 1-(5'-Phosphoribosyl)-5-amino-4-(N-succinocarboxamide)-imidazole (EC 4.3.2.2), encoded by peg.645 [peg_DOT_645].
- 10-Formyltetrahydrofolate + AICAR ⇌ Tetrahydrofolate + FAICAR in the cytosol. 10-Formyltetrahydrofolate:5'-phosphoribosyl-5-amino-4- (EC 2.1.2.3), encoded by peg.653 [peg_DOT_653].
- IMP + H2O ⇌ FAICAR in the cytosol. IMP 1,2-hydrolase (decyclizing) (EC 2.1.2.3, 3.5.4.10), encoded by peg.653 [peg_DOT_653].
- IMP + H2O → H+ + Phosphate + Inosine in the cytosol. Inosine 5'-monophosphate phosphohydrolase (EC 3.1.3.5, 3.1.3.99), encoded by peg.784 [peg_DOT_784] or peg.733 [peg_DOT_733].
- GMP + H2O → Guanosine + H+ + Phosphate in the cytosol. Guanosine 5'-monophosphate phosphohydrolase (EC 3.1.3.5), encoded by peg.784 [peg_DOT_784] or peg.733 [peg_DOT_733].
- ATP + GMP ⇌ ADP + GDP in the cytosol. ATP:(d)GMP phosphotransferase (EC 2.7.4.8), encoded by peg.1570 [peg_DOT_1570].
- ATP + XMP + NH3 ⇌ PPi + AMP + H+ + GMP in the cytosol. Xanthosine-5'-phosphate:ammonia ligase (AMP-forming) (EC 6.3.4.1, 6.3.5.2), encoded by GROWMATCH.
- XMP + H2O → H+ + Xanthosine + Phosphate in the cytosol. Xanthosine 5'-phosphate phosphohydrolase (EC 3.1.3.5), encoded by peg.784 [peg_DOT_784] or peg.733 [peg_DOT_733].
- XAN + Ribose 1-phosphate → H+ + Phosphate + Xanthosine in the cytosol. Xanthosine:orthophosphate ribosyltransferase (EC 2.4.2.-, 2.4.2.1), encoded by peg.2354 [peg_DOT_2354] or peg.1967 [peg_DOT_1967].
- Adenosine + Phosphate + H+ ⇌ Ribose 1-phosphate + Adenine in the cytosol. Adenosine:orthophosphate ribosyltransferase (EC 2.4.2.1), encoded by peg.2354 [peg_DOT_2354] or peg.1967 [peg_DOT_1967].
- Adenine + H+ + H2O → NH3 + HYXN in the cytosol. Adenine aminohydrolase (EC 3.5.4.2), encoded by peg.1454 [peg_DOT_1454] or peg.657 [peg_DOT_657].
- PRPP + Adenine → PPi + AMP in the cytosol. AMP:pyrophosphate phosphoribosyltransferase (EC 2.4.2.7, 2.4.2.8), encoded by peg.2764 [peg_DOT_2764].
- Deoxyadenosine + Phosphate + H+ ⇌ deoxyribose-1-phosphate + Adenine in the cytosol. Deoxyadenosine:orthophosphate ribosyltransferase (EC 2.4.2.1), encoded by peg.2354 [peg_DOT_2354] or peg.1967 [peg_DOT_1967].
- Guanine + deoxyribose-1-phosphate → Deoxyguanosine + H+ + Phosphate in the cytosol. Deoxyguanosine:orthophosphate ribosyltransferase (EC 2.4.2.1, 2.4.2.4), encoded by peg.2354 [peg_DOT_2354] or peg.1967 [peg_DOT_1967].
- ATP + Deoxyguanosine ⇌ dGMP + ADP in the cytosol. ATP:deoxyguanosine 5'-phosphotransferase (EC 2.7.1.113), encoded by peg.14 [peg_DOT_14] or peg.15 [peg_DOT_15].
- dGMP + H2O → Deoxyguanosine + H+ + Phosphate in the cytosol. 2'-Deoxyguanosine 5'-monophosphate phosphohydrolase (EC 3.1.3.5), encoded by peg.784 [peg_DOT_784] or peg.733 [peg_DOT_733].
- dGTP + H2O ⇌ Deoxyguanosine + Triphosphate + H+ in the cytosol. dGTP triphosphohydrolase (EC 3.1.5.1), encoded by peg.3766 [peg_DOT_3766] or peg.578 [peg_DOT_578].
- ATP + dGMP ⇌ dGDP + ADP in the cytosol. ATP:(d)GMP phosphotransferase (EC 2.7.4.12, 2.7.4.8), encoded by peg.1570 [peg_DOT_1570].
- ATP + dGDP ⇌ dGTP + ADP in the cytosol. ATP:nucleoside-diphosphate phosphatransferase (EC 2.7.4.6), encoded by peg.2277 [peg_DOT_2277].
- Guanine + Ribose 1-phosphate → Guanosine + Phosphate + H+ in the cytosol. guanosine:orthophosphate ribosyltransferase (EC 2.4.2.1, 2.4.2.15), encoded by peg.2354 [peg_DOT_2354] or peg.1967 [peg_DOT_1967].
- ADPribose + H2O → AMP + ribose-5-phosphate in the cytosol. ADPribose ribophosphohydrolase (EC 3.6.1.-, 3.6.1.13, 3.6.1.21), encoded by peg.2366 [peg_DOT_2366].
- 2',3'-Cyclic GMP + H2O → Gp in the cytosol. 2',3'-Cyclic GMP 3'-nucleotidohydrolase (EC 3.1.4.16), encoded by peg.784 [peg_DOT_784].
- Gp + H2O → Guanosine + H+ + Phosphate in the cytosol. Guanosine 3'-phosphate phosphohydrolase (EC 3.1.3.6), encoded by peg.784 [peg_DOT_784] or peg.733 [peg_DOT_733].
- Allantoate + H2O + 2 H+ → Ureidoglycine + NH3 + CO2 in the cytosol. allantoate amidinohydrolase (decarboxylating) (EC 3.5.3.9), encoded by peg.3259 [peg_DOT_3259].
- Ureidoglycine + H2O ⇌ NH3 + Ureidoglycolate in the cytosol. Ureidoglycine aminohydrolase (EC 3.5.3.-, 3.5.3.26), encoded by peg.3259 [peg_DOT_3259].
- Ureidoglycolate + H2O + 2 H+ → Glyoxalate + CO2 + 2 NH3 in the cytosol. Ureidoglycolate amidohydrolase (decarboxylating) (EC 3.5.1.116, 3.5.3.19), encoded by GROWMATCH.
- PRPP + H2O + L-Glutamine → PPi + 5-Phosphoribosylamine + L-Glutamate in the cytosol. 5-Phosphoribosylamine:pyrophosphate phosphoribosyltransferase (EC 2.4.2.14), encoded by peg.650 [peg_DOT_650].
- Glycine + 5-Phosphoribosylamine + ATP → H+ + GAR + Phosphate + ADP in the cytosol. 5-Phospho-D-ribosylamine:glycine ligase (ADP-forming) (EC 6.3.4.13), encoded by peg.654 [peg_DOT_654].
- 10-Formyltetrahydrofolate + GAR → Tetrahydrofolate + N-Formyl-GAR + H+ in the cytosol. 10-Formyltetrahydrofolate:5'-phosphoribosylglycinamide (EC 2.1.2.2), encoded by peg.652 [peg_DOT_652].
- ATP + H2O + N-Formyl-GAR + L-Glutamine → L-Glutamate + H+ + 5'-Phosphoribosylformylglycinamidine + Phosphate + ADP in the cytosol. 5'-Phosphoribosylformylglycinamide:L-glutamine amido-ligase (EC 6.3.5.3), encoded by peg.647 [peg_DOT_647] and peg.648 [peg_DOT_648] and peg.649 [peg_DOT_649].
- ATP + 5'-Phosphoribosylformylglycinamidine ⇌ AIR + Phosphate + H+ + ADP in the cytosol. 2-(Formamido)-N1-(5-phosphoribosyl)acetamidine cyclo-ligase (EC 6.3.3.1), encoded by peg.651 [peg_DOT_651].
- ATP + Sulfate + H+ ⇌ PPi + APS in the cytosol. ATP:sulfate adenylyltransferase (EC 2.7.7.4), encoded by peg.1092 [peg_DOT_1092] or peg.1561 [peg_DOT_1561].
- ATP + APS ⇌ 3-phosphoadenylylsulfate + ADP in the cytosol. ATP:adenylylsulfate 3'-phosphotransferase (EC 2.7.1.25), encoded by peg.1091 [peg_DOT_1091] or peg.1562 [peg_DOT_1562].
- ATP + H2O → H+ + Phosphate + ADP in the cytosol. ATP phosphohydrolase (protein-secreting) (EC 3.6.1.15, 3.6.1.3, 3.6.1.5), spontaneous (no gene).
- ATP + AMP ⇌ 2 ADP in the cytosol. ATP:AMP phosphotransferase (EC 2.7.4.3), encoded by peg.137 [peg_DOT_137].
- PRPP + Guanine → PPi + GMP in the cytosol. GMP:pyrophosphate phosphoribosyltransferase (EC 2.4.2.22, 2.4.2.7, 2.4.2.8), encoded by peg.68 [peg_DOT_68].
- trdrd + GDP → trdox + dGDP + H2O in the cytosol. Ribonucleotide reductase: GDP (EC 1.17.4.1), encoded by peg.1741 [peg_DOT_1741] and peg.1742 [peg_DOT_1742] and peg.1743 [peg_DOT_1743].
- ATP → PPi + cAMP in the cytosol. ATP pyrophosphate-lyase (cyclizing) (EC 4.6.1.1), encoded by peg.1159 [peg_DOT_1159].
- ATP + GTP ⇌ AMP + Guanosine 5'-triphosphate,3'-diphosphate in the cytosol. ATP:GTP 3'-pyrophosphotransferase (EC 2.7.6.5), encoded by peg.1161 [peg_DOT_1161] or peg.2763 [peg_DOT_2763].
- 5-Hydroxy-2-oxo-4-ureido-2,5-dihydro-1H-imidazole-5-carboxylate + H+ → (R)-Allantoin + CO2 in the cytosol. rxn04457, spontaneous (no gene).
- Guanine + H+ + H2O → XAN + NH3 in the cytosol. Guanine aminohydrolase (EC 3.5.4.3), encoded by peg.1319 [peg_DOT_1319].
- XAN + NADH + H+ → NAD + HYXN + H2O in the cytosol. Xanthine:NAD+ oxidoreductase (EC 1.17.1.4), encoded by peg.3253 [peg_DOT_3253] and peg.3254 [peg_DOT_3254] and peg.3255 [peg_DOT_3255].
- NAD + XAN + H2O ⇌ Urate + NADH + H+ in the cytosol. xanthine:NAD+ oxidoreductase (EC 1.1.1.204, 1.17.1.4), encoded by peg.3253 [peg_DOT_3253] and peg.3254 [peg_DOT_3254] and peg.3255 [peg_DOT_3255].
- Urate + O2 + H2O ⇌ H2O2 + 5-Hydroxyisourate in the cytosol. Urate:oxygen oxidoreductase (EC 1.7.3.3), encoded by peg.3251 [peg_DOT_3251].
- PRPP + XAN → PPi + XMP in the cytosol. XMP:pyrophosphate phosphoribosyltransferase (EC 2.4.2.22, 2.4.2.8), encoded by peg.68 [peg_DOT_68] or peg.2212 [peg_DOT_2212].
- trdrd + ADP → dADP + trdox + H2O in the cytosol. Ribonucleotide reductase: ADP (EC 1.17.4.1), encoded by peg.1741 [peg_DOT_1741] and peg.1742 [peg_DOT_1742] and peg.1743 [peg_DOT_1743].
- dADP + ATP ⇌ dATP + ADP in the cytosol. ATP:nucleoside-diphosphate phosphatransferase (EC 2.7.4.6), encoded by peg.2277 [peg_DOT_2277].
- ATP + dAMP ⇌ dADP + ADP in the cytosol. ATP:AMP phosphotransferase (EC 2.7.4.11, 2.7.4.3), encoded by peg.137 [peg_DOT_137].
- 5-Hydroxy-2-oxo-4-ureido-2,5-dihydro-1H-imidazole-5-carboxylate + H+ → (S)(+)-Allantoin_C4H6N4O3 + CO2 in the cytosol. rxn04456 (EC 4.1.1.-), spontaneous (no gene).
- 2',3'-Cyclic AMP + H2O → 3'-AMP in the cytosol. 2',3'-Cyclic AMP 3'-nucleotidohydrolase (EC 3.1.4.16), encoded by peg.784 [peg_DOT_784].
- 3'-AMP + H2O → Adenosine + H+ + Phosphate in the cytosol. 3'-Adenosine monophosphate phosphohydrolase (EC 3.1.3.6), encoded by peg.784 [peg_DOT_784] or peg.733 [peg_DOT_733].
- 5'-Phosphoribosyl-4-carboxy-5-aminoimidazole + L-Aspartate + ATP → SAICAR + 2 H+ + Phosphate + ADP in the cytosol. 1-(5-Phosphoribosyl)-5-amino-4-carboxyimidazole:L-aspartate ligase (EC 6.3.2.6), encoded by peg.646 [peg_DOT_646].
- AMP + H2O → Adenosine + H+ + Phosphate in the cytosol. Adenosine 5'-monophosphate phosphohydrolase (EC 3.1.3.5), encoded by peg.784 [peg_DOT_784] or peg.733 [peg_DOT_733].
- ATP + GDP ⇌ GTP + ADP in the cytosol. ATP:nucleoside-diphosphate phosphatransferase (EC 2.7.4.6), encoded by peg.2277 [peg_DOT_2277].
- 2 H+ + H2O + Urea → 2 NH3 + CO2 in the cytosol. Urea amidohydrolase (EC 3.5.1.5), encoded by peg.3671 [peg_DOT_3671] and peg.3672 [peg_DOT_3672] and peg.3673 [peg_DOT_3673].
- ATP + IDP ⇌ ITP + ADP in the cytosol. ATP:nucleoside-diphosphate phosphatransferase (EC 2.7.4.6), encoded by peg.2277 [peg_DOT_2277].
- ITP + H2O → IDP + H+ + Phosphate in the cytosol. ITP diphosphohydrolase (EC 3.6.1.-, 3.6.1.15, 3.6.1.5), encoded by peg.2839 [peg_DOT_2839].
- ATP + Deoxyadenosine ⇌ dAMP + ADP in the cytosol. ATP:deoxyadenosine 5'-phosphotransferase (EC 2.7.1.76), encoded by peg.14 [peg_DOT_14] or peg.15 [peg_DOT_15].
- dAMP + H2O → Deoxyadenosine + H+ + Phosphate in the cytosol. 2'-Deoxyadenosine 5'-monophosphate phosphohydrolase (EC 3.1.3.5), encoded by peg.784 [peg_DOT_784] or peg.733 [peg_DOT_733].

Subsystem: Purine metabolism